Purine and Pyrimidine Biosynthesis in Bifidobacterium longum
Subsystem of Bifidobacterium longum longum JDM301 (cgj-tang/MAMBO_MCMC_run), a genome-scale metabolic model of Bifidobacterium longum. It holds 22 reactions and 26 genes.
The model file names no subsystems; reactions are grouped by the subsystem or pathway that their identifiers have in BiGG, VMH, KEGG or MetaCyc, so a group may be only a fragment of its pathway.

1. adenylosuccinate synthase, EC 6.3.4.4
   L-aspartate(1-) + GTP + IMP -> N6-(1,2-Dicarboxyethyl)-AMP + GDP + 2 H+ + phosphate  (cytosol)
   Genes: 759350.9.peg.94 [g45]

2. adenylsuccinate lyase, EC 4.3.2.2
   N6-(1,2-Dicarboxyethyl)-AMP <-> AMP + Fumarate  (cytosol)
   Genes: 759350.9.peg.1538 [g44]

3. adenylosuccinate lyase, EC 4.3.2.2
   (S)-2-[5-Amino-1-(5-phospho-D-ribosyl)imidazole-4-carboxamido]succinate <-> 5-Amino-1-(5-Phospho-D-ribosyl)imidazole-4-carboxamide + Fumarate  (cytosol)
   Genes: 759350.9.peg.1538 [g44]

4. phosphoribosylaminoimidazolecarboxamide formyltransferase, EC 2.1.2.3
   10-Formyltetrahydrofolate + 5-Amino-1-(5-Phospho-D-ribosyl)imidazole-4-carboxamide <-> 5-Formamido-1-(5-phospho-D-ribosyl)imidazole-4-carboxamide + 5,6,7,8-Tetrahydrofolate  (cytosol)
   Genes: 759350.9.peg.1071 [g54]

5. IMP cyclohydrolase, EC 3.5.4.10
   H2O + IMP <-> 5-Formamido-1-(5-phospho-D-ribosyl)imidazole-4-carboxamide  (cytosol)
   Genes: 759350.9.peg.1071 [g54]

6. Fumarate dependent DHORD, EC 1.3.98.1
   (S)-dihydroorotate + Fumarate -> Orotate + Succinate  (cytosol)
   Genes: 759350.9.peg.1899 [g158] or 759350.9.peg.466 [g157]

7. aspartate carbamoyltransferase, EC 2.1.3.2
   L-aspartate(1-) + Carbamoyl phosphate -> N-Carbamoyl-L-aspartate + H+ + phosphate  (cytosol)
   Genes: 759350.9.peg.978 [g100]

8. dihydroorotase, EC 3.5.2.3
   (S)-dihydroorotate + H2O <-> N-Carbamoyl-L-aspartate + H+  (cytosol)
   Genes: 759350.9.peg.980 [g161]

9. CTP synthase (glutamine), EC 6.3.4.2
   ATP + L-glutamine + H2O + UTP -> ADP + CTP + L-glutamate(1-) + 2 H+ + phosphate  (cytosol)
   Genes: 759350.9.peg.903 [g137]

10. dihydoorotic acid dehydrogenase (quinone8), EC 1.3.5.2
   (S)-dihydroorotate + Ubiquinone-8 -> Orotate + Ubiquinol-8  (cytosol)
   Genes: 759350.9.peg.466 [g157] or 759350.9.peg.1899 [g158] or (759350.9.peg.982 [g159] and 759350.9.peg.983 [g160])

11. dihydroorotic acid (menaquinone-8), EC 1.3.5.2
   (S)-dihydroorotate + Menaquinone 8 -> Menaquinol 8 + Orotate  (cytosol)
   Genes: 759350.9.peg.982 [g159] and 759350.9.peg.983 [g160]

12. (S)-Dihydroorotateoxygen oxidoreductase, EC 1.3.3.1
   (S)-dihydroorotate + O2 -> Hydrogen peroxide + Orotate  (cytosol)
   Genes: 759350.9.peg.466 [g157] or 759350.9.peg.1899 [g158] or (759350.9.peg.982 [g159] and 759350.9.peg.983 [g160])

13. GAR transformylase-T, EC 2.1.2.-
   ATP + Formate + N1-(5-Phospho-D-ribosyl)glycinamide -> ADP + N2-Formyl-N1-(5-phospho-D-ribosyl)glycinamide + H+ + phosphate  (cytosol)
   Genes: 759350.9.peg.611 [g205]

14. phosphoribosylformylglycinamidine synthase, EC 1.1.1.21
   ATP + N2-Formyl-N1-(5-phospho-D-ribosyl)glycinamide + L-glutamine + H2O -> ADP + 2-(Formamido)-N1-(5-phospho-D-ribosyl)acetamidine + L-glutamate(1-) + H+ + phosphate  (cytosol)
   Genes: 759350.9.peg.608 [g359]

15. phosphoribosylaminoimidazole synthase, EC 6.3.3.1
   ATP + 2-(Formamido)-N1-(5-phospho-D-ribosyl)acetamidine -> ADP + 5-amino-1-(5-phospho-D-ribosyl)imidazole + 2 H+ + phosphate  (cytosol)
   Genes: 759350.9.peg.590 [g355]

16. glutamine phosphoribosyldiphosphate amidotransferase, EC 2.4.2.14
   L-glutamine + H2O + 5-Phospho-alpha-D-ribose 1-diphosphate -> L-glutamate(1-) + Diphosphate + 5-Phospho-beta-D-ribosylamine  (cytosol)
   Genes: 759350.9.peg.591 [g219]

17. IMP dehydrogenase, EC 1.1.1.205
   H2O + IMP + NAD+ -> H+ + NADH + Xanthosine 5'-phosphate  (cytosol)
   Genes: 759350.9.peg.1137 [g260] or 759350.9.peg.1631 [g261]

18. GMP synthase, EC 6.3.5.2
   ATP + L-glutamine + H2O + Xanthosine 5'-phosphate -> AMP + L-glutamate(1-) + GMP + 2 H+ + Diphosphate  (cytosol)
   Genes: 759350.9.peg.384 [g225] or 759350.9.peg.788 [g226]

19. guanylate kinase (GMPdATP), EC 2.7.4.8
   dATP + GMP <-> dADP + GDP  (cytosol)
   Genes: 759350.9.peg.1447 [g149]

20. orotidine-5'-phosphate decarboxylase, EC 4.1.1.23
   H+ + Orotidine 5'-phosphate -> CO2 + UMP  (cytosol)
   Genes: 759350.3.peg.1387 [g317] or 759350.9.peg.981 [g318]

21. phosphoribosylaminoimidazolesuccinocarboxamide synthase, EC 6.3.2.6
   5-amino-1-(5-phospho-D-ribosyl)imidazole-4-carboxylate + L-aspartate(1-) + ATP -> (S)-2-[5-Amino-1-(5-phospho-D-ribosyl)imidazole-4-carboxamido]succinate + ADP + H+ + phosphate  (cytosol)
   Genes: 759350.9.peg.609 [g358]

22. yUMP synthetase, EC 4.2.1.70
   alpha-D-Ribose 5-phosphate + uracil <-> H2O + Pseudouridine 5-phosphate  (cytosol)
   Genes: (759350.9.peg.1778 [g436] and 759350.9.peg.1768 [g437]) or (759350.9.peg.1384 [g438] and 759350.9.peg.1069 [g439])